Path2Models BMID000000141921: Inositol phosphate metabolism
Organism: Butyrivibrio proteoclasticus (strain ATCC 51982 / DSM 14932 / B316)
1 reaction and 2 genes.
The model assigns no subsystems; reactions are grouped by the KEGG pathway of their KEGG reaction, so a group may be only a fragment of its pathway. Arrows are two-way because the pipeline did not curate directions.

reaction | equation | compartment | EC | gene rule | PMID
D-glyceraldehyde-3-phosphate aldose-ketose-isomerase | glycerone phosphate ⇌ D-glyceraldehyde 3-phosphate | intracellular | 5.3.1.1 | bpr_I2048 or MetaCyc_GHKV_2073_MONOMER | -

Genes: bpr_I2048, MetaCyc_GHKV_2073_MONOMER